LPL_RA12 (Devlin-Moyer/macaw): Histidine metabolism
Organism: Lactiplantibacillus plantarum WCFS1
10 reactions and 11 genes.

- Diphosphate + 1-(5-Phospho-D-ribosyl)-ATP ⇌ ATP + 5-Phospho-alpha-D-ribose 1-diphosphate in the system. 1-(5-phospho-D-ribosyl)-ATP:diphosphate phospho-alpha-D-ribosyl-transferase (EC 2.4.2.17), encoded by lp_2560 or lp_2561.
- H2O + L-Histidinol phosphate ⇌ Orthophosphate + L-Histidinol in the system. L-histidinol-phosphate phosphohydrolase (EC 3.1.3.15), encoded by lp_2563.
- NAD+ + L-Histidinol ⇌ NADH + H+ + L-Histidinal in the system. L-Histidinol:NAD+ oxidoreductase (EC 1.1.1.23), encoded by lp_2559.
- H2O + NAD+ + L-Histidinal ⇌ NADH + H+ + L-Histidine in the system. L-histidinal:NAD+ oxidoreductase (EC 1.1.1.23), encoded by lp_2559.
- 2-Oxoglutarate + L-Histidinol phosphate ⇌ L-Glutamate + 3-(Imidazol-4-yl)-2-oxopropyl phosphate in the system. 5-Amino-2-oxopentanoate:2-oxoglutarate aminotransferase (EC 2.6.1.9), encoded by lp_2551.
- L-Glutamine + N-(5'-Phospho-D-1'-ribulosylformimino)-5-amino-1-(5''-phospho-D-ribosyl)-4-imidazolecarboxamide ⇌ L-Glutamate + D-erythro-1-(Imidazol-4-yl)glycerol 3-phosphate + 1-(5'-Phosphoribosyl)-5-amino-4-imidazolecarboxamide in the system. Imidazole-glycerol-3-phosphate synthase (EC 2.4.2.-, 4.1.3.-), encoded by lp_2554 or lp_2557.
- D-erythro-1-(Imidazol-4-yl)glycerol 3-phosphate ⇌ H2O + 3-(Imidazol-4-yl)-2-oxopropyl phosphate in the system. D-erythro-1-(Imidazol-4-yl)glycerol 3-phosphate hydro-lyase (EC 4.2.1.19), encoded by lp_2558.
- H2O + 1-(5-Phospho-D-ribosyl)-ATP ⇌ Diphosphate + Phosphoribosyl-AMP in the system. Phosphoribosyl-ATP pyrophosphohydrolase (EC 3.6.1.31), encoded by lp_2552.
- H2O + Phosphoribosyl-AMP ⇌ 5-(5-Phospho-D-ribosylaminoformimino)-1-(5-phosphoribosyl)-imidazole-4-carboxamide in the system. 1-(5-phospho-D-ribosyl)-AMP 1,6-hydrolase (EC 3.5.4.19), encoded by lp_2553.
- 5-(5-Phospho-D-ribosylaminoformimino)-1-(5-phosphoribosyl)-imidazole-4-carboxamide ⇌ N-(5'-Phospho-D-1'-ribulosylformimino)-5-amino-1-(5''-phospho-D-ribosyl)-4-imidazolecarboxamide in the system. N-(5'-phospho-D-ribosylformimino)-5-amino-1- (5''-phospho-D-ribosyl)-4-imidazolecarboxamide ketol-isomerase; (EC 5.3.1.16), encoded by lp_2556.